L-arginine biosynthesis II (acetyl cycle) in an organism or community that the file does not name
Subsystem of filtered-Reactions.tbl (DriesClose/Validation-PaRMMoSaHN), a genome-scale metabolic model of an organism or community that the file does not name. It holds 10 reactions and 10 genes.

1. hydrogen-carbonate:L-glutamine amido-ligase (ADP-forming, carbamate-phosphorylating), EC 6.3.5.5, 2.7.2.9
   H2O + 2 ATP + L-Glutamine + H2CO3 → Phosphate + 2 H+ + 2 ADP + L-Glutamate + Carbamoylphosphate  (cytosol)
   Genes: EGBHEG_23000 and EGBHEG_23005

2. Acetyl-CoA:L-glutamate N-acetyltransferase, EC 2.3.1.1
   L-Glutamate + Acetyl-CoA → H+ + CoA + N-Acetyl-L-glutamate  (cytosol)
   Genes: EGBHEG_08770

3. ATP:N-acetyl-L-glutamate 5-phosphotransferase, EC 2.7.2.8
   ATP + N-Acetyl-L-glutamate ⇌ ADP + n-acetylglutamyl-phosphate  (cytosol)
   Genes: EGBHEG_08765

4. N-acetyl-L-glutamate-5-semialdehyde:NADP+ 5-oxidoreductase (phosphrylating), EC 1.2.1.38
   Phosphate + NADP + 2-Acetamido-5-oxopentanoate ⇌ H+ + NADPH + n-acetylglutamyl-phosphate  (cytosol)
   Genes: EGBHEG_08775

5. N2-Acetyl-L-ornithine:L-glutamate N-acetyltransferase, EC 2.3.1.35
   L-Glutamate + N-Acetylornithine → N-Acetyl-L-glutamate + Ornithine  (cytosol)
   Genes: EGBHEG_08770

6. Carbamoyl-phosphate:L-ornithine carbamoyltransferase, EC 2.1.3.3
   Carbamoylphosphate + Ornithine → Phosphate + H+ + Citrulline  (cytosol)
   Genes: EGBHEG_03405 or EGBHEG_08755

7. L-Citrulline:L-aspartate ligase (AMP-forming), EC 6.3.4.5
   ATP + L-Aspartate + Citrulline → PPi + 2 H+ + AMP + L-Argininosuccinate  (cytosol)
   Genes: EGBHEG_08785

8. 2-(Nomega-L-arginino)succinate arginine-lyase (fumarate-forming), EC 4.3.2.1
   L-Argininosuccinate ⇌ Fumarate + L-Arginine  (cytosol)
   Genes: EGBHEG_08780

9. N2-Acetyl-L-ornithine:2-oxoglutarate aminotransferase, EC 2.6.1.11, 2.6.1.69
   2-Oxoglutarate + N-Acetylornithine ⇌ L-Glutamate + 2-Acetamido-5-oxopentanoate  (cytosol)
   Genes: EGBHEG_08760

10. rxn07456, EC 6.3.5.5, 2.7.2.9
   NH3 + 2 ATP + H2CO3 → Phosphate + 2 H+ + 2 ADP + Carbamoylphosphate  (cytosol)
   Genes: EGBHEG_23000 and EGBHEG_23005

Genes: EGBHEG_08770, EGBHEG_23000, EGBHEG_23005, EGBHEG_08780, EGBHEG_03405, EGBHEG_08755, EGBHEG_08785, EGBHEG_08760, EGBHEG_08765, EGBHEG_08775